Glycerophospholipid metabolism in Helicobacter pylori oki898
Subsystem of 1382927.3 (emmamglass/PATHGENN), a genome-scale metabolic model of Helicobacter pylori oki898. It holds 15 reactions and 10 genes.
The model file names no subsystems; reactions are grouped by the subsystem or pathway that their identifiers have in BiGG, VMH, KEGG or MetaCyc, so a group may be only a fragment of its pathway.
The model names genes by KEGG entries, such as hmr:Hipma_0927. These are probably homologs, not this organism's own genes.

1. Phosphatidylcholine phosphatidohydrolase (rxn05963_c), EC 3.1.4.4
   Lecithin + H2O <-> Choline + H+ + 1,2-diacyl-sn-glycerol 3-phosphate  (cytosol)
   Genes: hmr:Hipma_0927

2. Phosphatidylethanolamine phosphatidohydrolase (rxn06086_c), EC 3.1.4.4
   Phosphatidylethanolamine + H2O <-> 1,2-diacyl-sn-glycerol 3-phosphate + H+ + Aminoethanol  (cytosol)
   Genes: hmr:Hipma_0927

3. CTP:phosphatidate cytidyltransferase (rxn06043_c), EC 2.7.7.41
   CTP + 1,2-diacyl-sn-glycerol 3-phosphate <-> PPi + CDP-diacylglycerol  (cytosol)
   Genes: hpyj:HPOKI898_01375

4. CDPdiacylglycerol:sn-glycerol-3-phosphate 3-phosphatidyltransferase (rxn06045_c), EC 2.7.8.5
   Glycerol-3-phosphate + CDP-diacylglycerol <-> CMP + H+ + Phosphatidylglycerophosphate  (cytosol)
   Genes: hpyj:HPOKI898_02465

5. Phosphatidylglycerophosphate phosphohydrolase (rxn06080_c), EC 3.1.3.27
   Phosphatidylglycerophosphate + H2O <-> Phosphatidylglycerol + Phosphate  (cytosol)
   Genes: hpyb:HPOKI102_03370

6. cardiolipin synthase (rxn07267_c), EC 2.7.8.-
   2 Phosphatidylglycerol <-> Glycerol + Cardiolipin  (cytosol)
   Genes: acit:HPK19_19135

7. CDPdiacylglycerol phosphatidylhydrolase (rxn06041_c), EC 3.6.1.26
   H2O + CDP-diacylglycerol <-> CMP + 2 H+ + 1,2-diacyl-sn-glycerol 3-phosphate  (cytosol)
   Genes: hpyf:HPOKI422_02660

8. 1.1.1.8-RXN (rxn37873_c), EC 1.1.1.94
   NAD + Glycerol-3-phosphate <-> NADH + H+ + Glycerone-phosphate  (cytosol)
   Genes: hpyb:HPOKI102_05030

9. Glycerol-3-Phosphate Dehydrogenase (Nad(P)+)-(Nadp) (rxn31786_c), EC 1.1.1.94
   NADP + Glycerol-3-phosphate <-> NADPH + H+ + Glycerone-phosphate  (cytosol)
   Genes: hpyb:HPOKI102_05030

10. Phsophatidyl-L-serine carboxy-lyase (rxn06090_c), EC 4.1.1.65
   ps_BS + H+ <-> CO2 + Phosphatidylethanolamine  (cytosol)
   Genes: lbj:LBJ_1632 or hpyb:HPOKI102_00475

11. Phosphatidylethanolamine 2-acylhydrolase (rxn06088_c), EC 3.1.1.4
   H2O + Phosphatidylethanolamine <-> L-2-Lysophosphatidylethanolamine + Carboxylic acid + H+  (cytosol)
   Genes: hpyb:HPOKI102_04520

12. Phosphatidylserine 1-acylhydrolase (rxn06562_c), EC 3.1.1.32
   H2O + ps_BS <-> 2-Acyl-sn-glycero-3-phosphoserine + Carboxylic acid + H+  (cytosol)
   Genes: hpyb:HPOKI102_04520

13. Phosphatidylethanolamine 1-acylhydrolase (rxn06089_c), EC 3.1.1.32
   H2O + Phosphatidylethanolamine <-> L-1-Lysophosphatidylethanolamine + Carboxylic acid + H+  (cytosol)
   Genes: hpyb:HPOKI102_04520

14. Phosphatidylcholine 2-acylhydrolase (rxn15169_c), EC 3.1.1.4
   H2O + Lecithin <-> 2-Lysolecithin + Fatty acid + H+  (cytosol)
   Genes: hpyb:HPOKI102_04520

15. Phosphatidylcholine 1-acylhydrolase (rxn15170_c), EC 3.1.1.32
   H2O + Lecithin <-> 3-Lysolecithin + H+ + Fatty acid  (cytosol)
   Genes: hpyb:HPOKI102_04520

Genes: hpyb:HPOKI102_03370, hpyj:HPOKI898_02465, hmr:Hipma_0927, hpyb:HPOKI102_05030, lbj:LBJ_1632, hpyb:HPOKI102_00475, hpyj:HPOKI898_01375, acit:HPK19_19135, hpyb:HPOKI102_04520, hpyf:HPOKI422_02660